A KEGG organism pathway
Organism: Ensifer adhaerens Casida A (Prokaryotes > Bacteria > Alphaproteobacteria > Ensifer)
Genes are placed on KEGG's reference pathway by orthology. The organism may not use every step.

[Reactions]
* D-Glucose 1-phosphate => dTDP-glucose. dTTP + D-Glucose 1-phosphate <=> Diphosphate + dTDP-glucose (R02328, EC 2.7.7.24). Catalysed by glucose-1-phosphate thymidylyltransferase: FA04_24305.
* dTDP-glucose => dTDP-4-oxo-6-deoxy-D-glucose. dTDP-glucose <=> dTDP-4-oxo-6-deoxy-D-glucose + H2O (R06513, EC 4.2.1.46). Catalysed by dTDP-glucose 4,6-dehydratase: FA04_24315.

Name of this pathway: Acarbose and validamycin biosynthesis - Ensifer adhaerens Casida A
KEGG pathway eah00525
Class: Metabolism > Biosynthesis of other secondary metabolites
